C_symbiosum (DriesClose/Validation-PaRMMoSaHN): glycolysis III (from glucose)
Organism: an organism or community that the file does not name
42 reactions and 13 genes.

reaction | equation | compartment | EC | gene rule | PMID
ATP:D-glucose 6-phosphotransferase | D-Glucose + ATP => H+ + ADP + D-glucose-6-phosphate | cytosol | 2.7.1.1, 2.7.1.2 | NOEMGP_13210 | -
D-glucose-6-phosphate aldose-ketose-isomerase | D-glucose-6-phosphate <=> D-fructose-6-phosphate | cytosol | 5.3.1.9 | NOEMGP_13320 | -
ATP:D-fructose-6-phosphate 1-phosphotransferase | ATP + D-fructose-6-phosphate => H+ + ADP + D-fructose-1,6-bisphosphate | cytosol | 2.7.1.11 | NOEMGP_12630 or NOEMGP_18635 | -
D-fructose-1,6-bisphosphate D-glyceraldehyde-3-phosphate-lyase (glycerone-phosphate-forming) | D-fructose-1,6-bisphosphate <=> Glycerone-phosphate + Glyceraldehyde3-phosphate | cytosol | 4.1.2.13, 4.1.2.7 | NOEMGP_08645 or NOEMGP_14735 | -
D-glyceraldehyde-3-phosphate aldose-ketose-isomerase | Glyceraldehyde3-phosphate <=> Glycerone-phosphate | cytosol | 5.3.1.1 | NOEMGP_21560 | -
Sedoheptulose 1,7-bisphosphate D-glyceraldehyde-3-phosphate-lyase | Sedoheptulose 1,7-bisphosphate <=> Glycerone-phosphate + D-Erythrose4-phosphate | cytosol | 4.1.2.13, 4.1.2.7 | NOEMGP_08645 or NOEMGP_14735 | -
D-Fructose 1-phosphate D-glyceraldehyde-3-phosphate-lyase | D-fructose-1-phosphate <=> Glycerone-phosphate + D-Glyceraldehyde | cytosol | 4.1.2.13, 4.1.2.7 | NOEMGP_08645 or NOEMGP_14735 | -
beta-D-fructose-1,6-bisphosphate D-glyceraldehyde-3-phosphate-lyase (glycerone-phosphate-forming) | 1,6-di-O-phosphonato-beta-D-fructofuranose <=> Glycerone-phosphate + Glyceraldehyde3-phosphate | cytosol | 4.1.2.13, 4.1.2.7 | NOEMGP_08645 or NOEMGP_14735 | -
D-Glyceraldehyde-3-phosphate:NAD+ oxidoreductase(phosphorylating) | Phosphate + NAD + Glyceraldehyde3-phosphate <=> H+ + NADH + 1,3-Bisphospho-D-glycerate | cytosol | 1.2.1.12 | NOEMGP_21550 | -
ATP:3-phospho-D-glycerate 1-phosphotransferase | 3-Phosphoglycerate + ATP <=> ADP + 1,3-Bisphospho-D-glycerate | cytosol | 2.7.2.3 | NOEMGP_21555 | -
CTP:D-fructose-6-phosphate 1-phosphotransferase | CTP + D-fructose-6-phosphate => H+ + CDP + D-fructose-1,6-bisphosphate | cytosol | 2.7.1.11 | NOEMGP_12630 or NOEMGP_18635 | -
CTP:pyruvate 2-O-phosphotransferase | H+ + Phosphoenolpyruvate + CDP => Pyruvate + CTP | cytosol | 2.7.1.40 | NOEMGP_21165 | -
CTP:Sedoheptulose 7-phosphate 1-phosphotransferase | CTP + Sedoheptulose7-phosphate => H+ + CDP + Sedoheptulose 1,7-bisphosphate | cytosol | 2.7.1.11 | NOEMGP_12630 or NOEMGP_18635 | -
CTP:D-Tagatose 6-phosphate 1-phosphotransferase | CTP + D-Tagatose 6-phosphate => H+ + CDP + D-Tagatose 1,6-biphosphate | cytosol | 2.7.1.11 | NOEMGP_12630 or NOEMGP_18635 | -
CTP:D-fructose-6-phosphate 1-phosphotransferase | CTP + 6-O-phosphonato-beta-D-fructofuranose => H+ + CDP + 1,6-di-O-phosphonato-beta-D-fructofuranose | cytosol | 2.7.1.11 | NOEMGP_12630 or NOEMGP_18635 | -
UTP:D-fructose-6-phosphate 1-phosphotransferase | UTP + D-fructose-6-phosphate => H+ + UDP + D-fructose-1,6-bisphosphate | cytosol | 2.7.1.11 | NOEMGP_12630 or NOEMGP_18635 | -
ITP:D-fructose-6-phosphate 1-phosphotransferase | ITP + D-fructose-6-phosphate => H+ + IDP + D-fructose-1,6-bisphosphate | cytosol | 2.7.1.11 | NOEMGP_12630 or NOEMGP_18635 | -
ITP:pyruvate 2-O-phosphotransferase | H+ + Phosphoenolpyruvate + IDP => Pyruvate + ITP | cytosol | 2.7.1.40 | NOEMGP_21165 | -
ITP:Sedoheptulose 7-phosphate 1-phosphotransferase | ITP + Sedoheptulose7-phosphate => H+ + IDP + Sedoheptulose 1,7-bisphosphate | cytosol | 2.7.1.11 | NOEMGP_12630 or NOEMGP_18635 | -
ITP:D-Tagatose 6-phosphate 1-phosphotransferase | ITP + D-Tagatose 6-phosphate => H+ + IDP + D-Tagatose 1,6-biphosphate | cytosol | 2.7.1.11 | NOEMGP_12630 or NOEMGP_18635 | -
ITP:D-fructose-6-phosphate 1-phosphotransferase | ITP + 6-O-phosphonato-beta-D-fructofuranose => H+ + IDP + 1,6-di-O-phosphonato-beta-D-fructofuranose | cytosol | 2.7.1.11 | NOEMGP_12630 or NOEMGP_18635 | -
beta-D-Glucose 6-phosphate ketol-isomerase | beta-D-Glucose 6-phosphate <=> D-fructose-6-phosphate | cytosol | 5.3.1.9 | NOEMGP_13320 | -
alpha-D-Glucose 6-phosphate ketol-isomerase | D-glucose-6-phosphate <=> beta-D-Glucose 6-phosphate | cytosol | 5.3.1.9 | NOEMGP_13320 | -
2-phospho-D-glycerate hydro-lyase (phosphoenolpyruvate-forming) | 2-Phospho-D-glycerate <=> H2O + Phosphoenolpyruvate | cytosol | 4.2.1.11 | NOEMGP_00515 | -
ATP:pyruvate 2-O-phosphotransferase | H+ + ADP + Phosphoenolpyruvate => Pyruvate + ATP | cytosol | 2.7.1.40 | NOEMGP_21165 | -
GTP:pyruvate 2-O-phosphotransferase | H+ + Phosphoenolpyruvate + GDP => Pyruvate + GTP | cytosol | 2.7.1.40 | NOEMGP_21165 | -
UTP:pyruvate 2-O-phosphotransferase | H+ + UDP + Phosphoenolpyruvate => Pyruvate + UTP | cytosol | 2.7.1.40 | NOEMGP_21165 | -
UTP:Sedoheptulose 7-phosphate 1-phosphotransferase | UTP + Sedoheptulose7-phosphate => H+ + UDP + Sedoheptulose 1,7-bisphosphate | cytosol | 2.7.1.11 | NOEMGP_12630 or NOEMGP_18635 | -
UTP:D-Tagatose 6-phosphate 1-phosphotransferase | UTP + D-Tagatose 6-phosphate => H+ + UDP + D-Tagatose 1,6-biphosphate | cytosol | 2.7.1.11 | NOEMGP_12630 or NOEMGP_18635 | -
UTP:D-fructose-6-phosphate 1-phosphotransferase | UTP + 6-O-phosphonato-beta-D-fructofuranose => H+ + UDP + 1,6-di-O-phosphonato-beta-D-fructofuranose | cytosol | 2.7.1.11 | NOEMGP_12630 or NOEMGP_18635 | -
dATP:pyruvate 2-O-phosphotransferase | H+ + Phosphoenolpyruvate + dADP => Pyruvate + dATP | cytosol | 2.7.1.40 | NOEMGP_21165 | -
dGTP:pyruvate 2-O-phosphotransferase | H+ + Phosphoenolpyruvate + dGDP => Pyruvate + dGTP | cytosol | 2.7.1.40 | NOEMGP_21165 | -
NTP:pyruvate O2-phosphotransferase | H+ + Phosphoenolpyruvate + NDP => Pyruvate + NTP | cytosol | 2.7.1.40 | NOEMGP_21165 | -
2,3-bisphospho-D-glycerate 2-phosphohydrolase | H2O + DPG => Phosphate + 2 H+ + 3-Phosphoglycerate | cytosol | 5.4.2.11, 3.1.3.13 | - | -
2-Phospho-D-glycerate 2,3-phosphomutase | 2-Phospho-D-glycerate <=> 3-Phosphoglycerate | cytosol | 5.4.2.12 | NOEMGP_21575 | -
ATP:beta-D-glucose 6-phosphotransferase | ATP + beta-D-Glucose => H+ + ADP + beta-D-Glucose 6-phosphate | cytosol | 2.7.1.1, 2.7.1.2 | NOEMGP_13210 | -
ATP:Sedoheptulose 7-phosphate 1-phosphotransferase | ATP + Sedoheptulose7-phosphate => H+ + ADP + Sedoheptulose 1,7-bisphosphate | cytosol | 2.7.1.11 | NOEMGP_12630 or NOEMGP_18635 | -
ATP:D-tagatose-6-phosphate 1-phosphotransferase | ATP + D-Tagatose 6-phosphate => H+ + ADP + D-Tagatose 1,6-biphosphate | cytosol | 2.7.1.11 | NOEMGP_07300 or NOEMGP_12630 or NOEMGP_18635 | -
3-Phospho-D-erythronate hydro-lyase | 3-Phospho-D-erythronate <=> H2O + Phosphoenol-4-deoxy-3-tetrulosonate | cytosol | 4.2.1.11 | NOEMGP_00515 | -
ATP:alpha-D-glucose 6-phosphotransferase | ATP + ALPHA-D-GLUCOSE => H+ + ADP + 6-O-phosphonato-alpha-D-glucopyranose | cytosol | 2.7.1.1, 2.7.1.2 | NOEMGP_13210 | -
alpha-D-Glucose 6-phosphate ketol-isomerase | 6-O-phosphonato-alpha-D-glucopyranose <=> 6-O-phosphonato-beta-D-fructofuranose | cytosol | 5.3.1.9 | NOEMGP_13320 | -
ATP:D-fructose-6-phosphate 1-phosphotransferase | ATP + 6-O-phosphonato-beta-D-fructofuranose => H+ + ADP + 1,6-di-O-phosphonato-beta-D-fructofuranose | cytosol | 2.7.1.11 | NOEMGP_12630 or NOEMGP_18635 | -